2015_08_27_model (marichards/methanococcus): Ribonucleotide Reduction
Organism: an organism or community that the file does not name
4 reactions and 1 gene.

1. Ribonucleotide reductase: ATP, EC 1.17.4.2
   Reduced thioredoxin + ATP → Oxidized thioredoxin + H2O + dATP  (cytosol)
   Genes: mmp0227

2. Ribonucleotide reductase: UTP, EC 1.17.4.2
   Reduced thioredoxin + UTP → Oxidized thioredoxin + H2O + dUTP  (cytosol)
   Genes: mmp0227

3. Ribonucleotide reductase: GTP, EC 1.17.4.2
   Reduced thioredoxin + GTP → Oxidized thioredoxin + H2O + dGTP  (cytosol)
   Genes: mmp0227

4. Ribonucleotide reductase: CTP, EC 1.17.4.2
   Reduced thioredoxin + CTP → Oxidized thioredoxin + H2O + dCTP  (cytosol)
   Genes: mmp0227